One subsystem of Path2Models BMID000000142833, a genome-scale metabolic model of Salmonella enterica subsp. enterica serovar Typhi str. Ty21a: 69 reactions and 61 genes.
The model assigns no subsystems; reactions are grouped by the KEGG pathway of their KEGG reaction, so a group may be only a fragment of its pathway. Arrows are two-way because the pipeline did not curate directions.

1. ATP:GDP phosphotransferase, EC 2.7.4.6, 2.7.4.8
   H(+) + GTP + ADP <-> ATP + GDP(2-)  (intracellular)
   KEGG R00330

2. ATP:GMP phosphotransferase, EC 2.7.4.8
   H(+) + GMP(3-) + ATP <-> GDP(2-) + ADP  (intracellular)
   Genes: MetaCyc_GH9O_4630_MONOMER
   KEGG R00332

3. 2'-Deoxyguanosine 5'-diphosphate:oxidized-thioredoxin 2'-oxidoreductase, EC 1.17.4.1
   thioredoxin + GDP(2-) <-> thioredoxin disulfide + H2O + dGDP  (intracellular)
   Genes: MetaCyc_GH9O_705_MONOMER or MetaCyc_GH9O_706_MONOMER or MetaCyc_GH9O_3479_MONOMER or MetaCyc_GH9O_3480_MONOMER
   KEGG R02019

4. ATP:dGDP phosphotransferase, EC 2.7.4.6
   H(+) + ATP + dGDP <-> dGTP(3-) + ADP  (intracellular)
   KEGG R01857

5. dGTP triphosphohydrolase, EC 3.1.5.1
   H2O + dGTP(3-) <-> H(+) + triphosphate(4-) + 2'-deoxyguanosine  (intracellular)
   Genes: MetaCyc_GH9O_265_MONOMER
   KEGG R01856

6. Deoxyguanosine:orthophosphate ribosyltransferase, EC 2.4.2.1, 2.4.2.4
   guanine + 2-deoxy-alpha-D-ribose 1-phosphate(2-) <-> 2'-deoxyguanosine + phosphate  (intracellular)
   KEGG R01969

7. 2'-Deoxyadenosine 5'-diphosphate:oxidized-thioredoxin 2'-oxidoreductase, EC 1.17.4.1
   thioredoxin + ADP <-> thioredoxin disulfide + H2O + dADP  (intracellular)
   KEGG R02017

8. ATP:dADP phosphotransferase, EC 2.7.4.6
   ATP + dADP <-> dATP + ADP  (intracellular)
   KEGG R01137

9. IMP:L-aspartate ligase (GDP-forming), EC 6.3.4.4
   H(+) + IMP(2-) + L-aspartate(1-) + GTP <-> 2 H(+) + GDP(2-) + N(6)-(1,2-dicarboxylatoethyl)-AMP(4-) + phosphate  (intracellular)
   Genes: MetaCyc_GH9O_5488_MONOMER
   KEGG R01135

10. N6-(1,2-dicarboxyethyl)AMP AMP-lyase (fumarate-forming), EC 4.3.2.2
   AMP + fumarate(2-) <-> N(6)-(1,2-dicarboxylatoethyl)-AMP(4-)  (intracellular)
   Genes: MetaCyc_GH9O_2279_MONOMER
   KEGG R01083

11. GTP phosphohydrolase, EC 3.6.1.15, 3.6.1.3, 3.6.1.5, 3.6.5.-, 3.6.5.1, 3.6.5.2, 3.6.5.3, 3.6.5.4, 3.6.5.5, 3.6.5.6, 3.6.5.n1
   H(+) + H2O + GTP <-> H(+) + GDP(2-) + phosphate  (intracellular)
   Genes: MetaCyc_GH9O_4108_MONOMER or MetaCyc_GH9O_5484_MONOMER or MetaCyc_GH9O_5223_MONOMER
   KEGG R00335

12. guanosine-3',5'-bis(diphosphate) 3'-diphosphohydrolase, EC 3.1.7.2
   H(+) + guanosine 3',5'-bis(diphosphate) + H2O <-> diphosphate(3-) + GDP(2-)  (intracellular)
   Genes: MetaCyc_GH9O_4632_MONOMER
   KEGG R00336

13. XMP:pyrophosphate phosphoribosyltransferase, EC 2.4.2.22, 2.4.2.8
   9H-xanthine + 5-phosphoribosyl diphosphate <-> diphosphate(3-) + 5'-xanthylate(2-)  (intracellular)
   Genes: MetaCyc_GH9O_3278_MONOMER
   KEGG R02142

14. GMP:diphosphate 5-phospho-alpha-D-ribosyltransferase, EC 2.4.2.22, 2.4.2.7, 2.4.2.8
   guanine + 5-phosphoribosyl diphosphate <-> diphosphate(3-) + GMP(3-)  (intracellular)
   Genes: MetaCyc_GH9O_208_MONOMER or MetaCyc_GH9O_3278_MONOMER
   KEGG R01229

15. Xanthosine-5'-phosphate:L-glutamine amido-ligase (AMP-forming), EC 6.3.4.1, 6.3.5.2
   H2O + 5'-xanthylate(2-) + ATP + L-glutamine zwitterion <-> 2 H(+) + diphosphate(3-) + GMP(3-) + AMP + L-glutamate  (intracellular)
   Genes: MetaCyc_GH9O_433_MONOMER or MetaCyc_GH9O_515_MONOMER or MetaCyc_GH9O_1518_MONOMER
   KEGG R01231

16. 5-phosphoribosylamine:diphosphate phospho-alpha-D-ribosyltransferase (glutamate-amidating), EC 2.4.2.14
   H2O + L-glutamine zwitterion + 5-phosphoribosyl diphosphate <-> diphosphate(3-) + 5-phosphonato-D-ribosylaminium(1-) + L-glutamate  (intracellular)
   Genes: MetaCyc_GH9O_607_MONOMER
   KEGG R01072

17. 5'-Phosphoribosylformylglycinamide:L-glutamine amido-ligase (ADP-forming), EC 6.3.5.3
   H2O + ATP + L-glutamine zwitterion + N(2)-formyl-N(1)-(5-phospho-D-ribosyl)glycinamide(2-) <-> H(+) + 2-(Formamido)-N1-(5-prime-phosphoribosyl)acetamidine + ADP + L-glutamate + phosphate  (intracellular)
   Genes: MetaCyc_GH9O_359_MONOMER
   KEGG R04463

18. 2-(Formamido)-N1-(5-phosphoribosyl)acetamidine cyclo-ligase (ADP-forming), EC 6.3.3.1
   H(+) + ATP + 2-(Formamido)-N1-(5-prime-phosphoribosyl)acetamidine <-> H(+) + 5-amino-1-(5-phosphonato-D-ribosyl)imidazol-3-ium + ADP + phosphate  (intracellular)
   Genes: MetaCyc_GH9O_443_MONOMER
   KEGG R04208

19. 5-amino-1-(5-phospho-D-ribosyl)imidazole:carbon-dioxide ligase (ADP-forming), EC 6.3.4.18
   2 H(+) + 5-carboxylatoamino-1-(5-O-phosphonato-D-ribosyl)imidazole(3-) + ADP + phosphate <-> ATP + 5-amino-1-(5-phosphonato-D-ribosyl)imidazol-3-ium + bicarbonate  (intracellular)
   Genes: MetaCyc_GH9O_3024_MONOMER
   KEGG R07404

20. 1-(5-phospho-D-ribosyl)-5-amino-4-imidazolecarboxylate carboxy-lyase, EC 4.1.1.21
   2 H(+) + 5-amino-1-(5-phosphonato-D-ribosyl)imidazole-4-carboxylate <-> CO(2) + 5-amino-1-(5-phosphonato-D-ribosyl)imidazol-3-ium  (intracellular)
   Genes: MetaCyc_GH9O_3023_MONOMER or MetaCyc_GH9O_3024_MONOMER
   KEGG R04209

21. ATP:carbamate phosphotransferase, EC 2.7.2.2
   2 H(+) + carbamoyl phosphate(2-) + ADP <-> CO(2) + NH4(+) + ATP  (intracellular)
   Genes: MetaCyc_GH9O_3025_MONOMER or MetaCyc_GH9O_5610_MONOMER
   KEGG R00150

22. (S)-ureidoglycolate amidohydrolase (decarboxylating), EC 3.5.3.19
   2 H(+) + H2O + (-)-ureidoglycolate <-> CO(2) + 2 NH4(+) + glyoxylate  (intracellular)
   Genes: MetaCyc_GH9O_3042_MONOMER
   KEGG R00469

23. allantoate amidinohydrolase (decarboxylating), EC 3.5.3.9
   2 H(+) + H2O + allantoate <-> CO(2) + NH4(+) + (S)-2-ureidoglycine  (intracellular)
   Genes: MetaCyc_GH9O_3030_MONOMER
   KEGG R02423

24. Ureidoglycine aminohydrolase, EC 3.5.3.-, 3.5.3.9
   H2O + (S)-2-ureidoglycine <-> NH4(+) + (-)-ureidoglycolate  (intracellular)
   Genes: MetaCyc_GH9O_3031_MONOMER
   KEGG R05554

25. Deoxyadenosine aminohydrolase, EC 3.5.4.17, 3.5.4.4
   H(+) + H2O + 2'-deoxyadenosine <-> NH4(+) + 2'-deoxyinosine  (intracellular)
   Genes: MetaCyc_GH9O_1854_MONOMER
   KEGG R02556

26. Deoxyinosine:orthophosphate ribosyltransferase, EC 2.4.2.1, 2.4.2.4
   hypoxanthine + 2-deoxy-alpha-D-ribose 1-phosphate(2-) <-> phosphate + 2'-deoxyinosine  (intracellular)
   KEGG R02748

27. Xanthosine-5'-phosphate:ammonia ligase (AMP-forming), EC 6.3.4.1, 6.3.5.2
   2 H(+) + diphosphate(3-) + GMP(3-) + AMP <-> NH4(+) + 5'-xanthylate(2-) + ATP  (intracellular)
   Genes: MetaCyc_GH9O_433_MONOMER
   KEGG R01230

28. Adenosine aminohydrolase, EC 3.5.4.4
   H(+) + H2O + adenosine <-> NH4(+) + inosine  (intracellular)
   Genes: MetaCyc_GH9O_1854_MONOMER
   KEGG R01560

29. inosine:phosphate alpha-D-ribosyltransferase, EC 2.4.2.1, 2.4.2.15, 2.4.2.44
   hypoxanthine + alpha-D-ribose 1-phosphate(2-) <-> inosine + phosphate  (intracellular)
   KEGG R01863

30. ATP:inosine 5'-phosphotransferase, EC 2.7.1.73
   H(+) + IMP(2-) + ADP <-> ATP + inosine  (intracellular)
   Genes: MetaCyc_GH9O_3070_MONOMER
   KEGG R01131

31. Inosine 5'-monophosphate phosphohydrolase, EC 3.1.3.1, 3.1.3.31, 3.1.3.5
   inosine + phosphate <-> IMP(2-) + H2O  (intracellular)
   Genes: MetaCyc_GH9O_3066_MONOMER
   KEGG R01126

32. IMP:diphosphate phospho-D-ribosyltransferase, EC 2.4.2.8
   hypoxanthine + 5-phosphoribosyl diphosphate <-> diphosphate(3-) + IMP(2-)  (intracellular)
   Genes: MetaCyc_GH9O_208_MONOMER or MetaCyc_GH9O_3278_MONOMER
   KEGG R01132

33. IMP:NAD+ oxidoreductase, EC 1.1.1.205
   H(+) + NADH(2-) + 5'-xanthylate(2-) <-> IMP(2-) + H2O + NAD(+)  (intracellular)
   Genes: MetaCyc_GH9O_432_MONOMER
   KEGG R01130

34. IMP 1,2-hydrolase (decyclizing), EC 2.1.2.3, 3.5.4.10
   IMP(2-) + H2O <-> 5-formamido-1-(5-phospho-D-ribosyl)imidazole-4-carboxamide(2-)  (intracellular)
   Genes: MetaCyc_GH9O_5155_MONOMER
   KEGG R01127

35. 10-Formyltetrahydrofolate:5'-phosphoribosyl-5-amino-4-imidazolecarboxamide formyltransferase, EC 2.1.2.3
   10-formyltetrahydrofolate(2-) + 5-amino-1-(5-phospho-D-ribosyl)imidazole-4-carboxamide(2-) <-> 5-formamido-1-(5-phospho-D-ribosyl)imidazole-4-carboxamide(2-) + (6S)-5,6,7,8-tetrahydrofolate  (intracellular)
   Genes: MetaCyc_GH9O_5155_MONOMER
   KEGG R04560

36. 10-Formyltetrahydrofolate:5'-phosphoribosylglycinamide formyltransferase, EC 2.1.2.2
   H(+) + N(2)-formyl-N(1)-(5-phospho-D-ribosyl)glycinamide(2-) + (6S)-5,6,7,8-tetrahydrofolate <-> 10-formyltetrahydrofolate(2-) + N(1)-(5-phospho-D-ribosyl)glycinamide(1-)  (intracellular)
   Genes: MetaCyc_GH9O_442_MONOMER
   KEGG R04325

37. 5-Phospho-D-ribosylamine:glycine ligase (ADP-forming), EC 6.3.4.13
   H(+) + N(1)-(5-phospho-D-ribosyl)glycinamide(1-) + ADP + phosphate <-> glycine + ATP + 5-phosphonato-D-ribosylaminium(1-)  (intracellular)
   Genes: MetaCyc_GH9O_5154_MONOMER
   KEGG R04144

38. inosine-5'-phosphate:NADP+ oxidoreductase (aminating), EC 1.6.6.8, 1.7.1.7
   2 H(+) + GMP(3-) + NADPH <-> IMP(2-) + NH4(+) + NADP(+)  (intracellular)
   Genes: MetaCyc_GH9O_175_MONOMER
   KEGG R01134

39. (S)-Ureidoglycolate:NADP+ oxidoreductase, EC 1.1.1.154
   H(+) + oxalurate + NADPH <-> (-)-ureidoglycolate + NADP(+)  (intracellular)
   Genes: MetaCyc_GH9O_3029_MONOMER
   KEGG R02936

40. (S)-ureidoglycolate urea-lyase (glyoxylate-forming), EC 4.3.2.3
   urea + glyoxylate <-> (-)-ureidoglycolate  (intracellular)
   Genes: MetaCyc_GH9O_3042_MONOMER
   KEGG R00776

41. Allantoate amidinohydrolase, EC 3.5.3.4
   H2O + allantoate <-> urea + (-)-ureidoglycolate  (intracellular)
   KEGG R02422

42. ATP diphosphate-lyase (cyclizing; 3',5'-cyclic-AMP-forming), EC 4.6.1.1
   ATP <-> diphosphate(3-) + 3',5'-cyclic AMP(1-)  (intracellular)
   Genes: MetaCyc_GH9O_4878_MONOMER
   KEGG R00089

43. adenosine 3',5'-phosphate 5'-nucleotidohydrolase, EC 3.1.4.17, 3.1.4.53
   H2O + 3',5'-cyclic AMP(1-) <-> H(+) + AMP  (intracellular)
   Genes: MetaCyc_GH9O_3964_MONOMER
   KEGG R00191

44. AMP:diphosphate phospho-D-ribosyltransferase, EC 2.4.2.7, 2.4.2.8
   adenine + 5-phosphoribosyl diphosphate <-> diphosphate(3-) + AMP  (intracellular)
   Genes: MetaCyc_GH9O_3082_MONOMER
   KEGG R00190

45. ATP:sulfate adenylyltransferase, EC 2.7.7.4
   H(+) + ATP + sulfate <-> diphosphate(3-) + adenosine 5'-phosphosulfate  (intracellular)
   Genes: MetaCyc_GH9O_3640_MONOMER or MetaCyc_GH9O_3641_MONOMER
   KEGG R00529

46. ATP:adenylylsulfate 3'-phosphotransferase, EC 2.7.1.25
   H(+) + 3'-phosphoadenosine-5'-phosphosulfate + ADP <-> adenosine 5'-phosphosulfate + ATP  (intracellular)
   Genes: MetaCyc_GH9O_3639_MONOMER
   KEGG R00509

47. Xanthosine 5'-phosphate phosphohydrolase, EC 3.1.3.5
   H2O + 5'-xanthylate(2-) <-> xanthosine + phosphate  (intracellular)
   Genes: MetaCyc_GH9O_3066_MONOMER
   KEGG R02719

48. Xanthosine:orthophosphate ribosyltransferase, EC 2.4.2.-, 2.4.2.1
   9H-xanthine + alpha-D-ribose 1-phosphate(2-) <-> xanthosine + phosphate  (intracellular)
   Genes: MetaCyc_GH9O_532_MONOMER or MetaCyc_GH9O_5740_MONOMER
   KEGG R02297

49. ATP:guanosine 5'-phosphotransferase, EC 2.7.1.73
   H(+) + GMP(3-) + ADP <-> ATP + guanosine  (intracellular)
   Genes: MetaCyc_GH9O_3070_MONOMER
   KEGG R01228

50. guanosine:phosphate alpha-D-ribosyltransferase, EC 2.4.2.1, 2.4.2.15
   guanine + alpha-D-ribose 1-phosphate(2-) <-> guanosine + phosphate  (intracellular)
   KEGG R02147

51. Guanosine 5'-monophosphate phosphohydrolase, EC 3.1.3.1, 3.1.3.2, 3.1.3.25, 3.1.3.31, 3.1.3.5, 3.1.3.6, 3.6.1.11
   guanosine + phosphate <-> GMP(3-) + H2O  (intracellular)
   Genes: MetaCyc_GH9O_3066_MONOMER
   KEGG R01227

52. ATP phosphohydrolase, EC 3.6.3.6
   H2O + ATP <-> H(+) + ADP + phosphate  (intracellular)
   Genes: MetaCyc_GH9O_2479_MONOMER or MetaCyc_GH9O_865_MONOMER or MetaCyc_GH9O_4813_MONOMER or MetaCyc_GH9O_5479_MONOMER
   KEGG R00086

53. ATP:AMP phosphotransferase, EC 2.7.4.3
   AMP + ATP <-> 2 ADP  (intracellular)
   Genes: MetaCyc_GH9O_3074_MONOMER
   KEGG R00127

54. P1,P4-bis(5'-adenosyl)-tetraphosphate nucleotidebisphosphohydrolase, EC 3.6.1.41
   2 H(+) + 2 ADP <-> P(1),P(4)-bis(5'-adenosyl) tetraphosphate(4-) + H2O  (intracellular)
   Genes: MetaCyc_GH9O_112_MONOMER
   KEGG R00125

55. Adenosine:phosphate alpha-D-ribosyltransferase, EC 2.4.2.1, 2.4.2.28
   adenosine + phosphate <-> adenine + alpha-D-ribose 1-phosphate(2-)  (intracellular)
   Genes: MetaCyc_GH9O_532_MONOMER or MetaCyc_GH9O_5740_MONOMER
   KEGG R01561

56. Deoxyadenosine:orthophosphate ribosyltransferase, EC 2.4.2.1, 2.4.2.4
   adenine + 2-deoxy-alpha-D-ribose 1-phosphate(2-) <-> 2'-deoxyadenosine + phosphate  (intracellular)
   Genes: MetaCyc_GH9O_532_MONOMER or MetaCyc_GH9O_5740_MONOMER
   KEGG R02557

57. AMP phosphoribohydrolase, EC 3.2.2.4
   adenine + D-ribose 5-phosphate <-> AMP + H2O  (intracellular)
   Genes: MetaCyc_GH9O_1094_MONOMER
   KEGG R00182

58. D-Ribose 1,5-phosphomutase, EC 5.4.2.2, 5.4.2.7
   alpha-D-ribose 1-phosphate(2-) <-> D-ribose 5-phosphate  (intracellular)
   Genes: MetaCyc_GH9O_5738_MONOMER
   KEGG R01057

59. ATP:D-ribose-5-phosphate diphosphotransferase, EC 2.7.6.1
   H(+) + AMP + 5-phosphoribosyl diphosphate <-> ATP + D-ribose 5-phosphate  (intracellular)
   Genes: MetaCyc_GH9O_1444_MONOMER
   KEGG R01049

60. ADP-ribose ribophosphohydrolase, EC 3.6.1.-, 3.6.1.13, 3.6.1.21, 3.6.1.53
   H2O + ADP-D-ribose <-> 2 H(+) + AMP + D-ribose 5-phosphate  (intracellular)
   Genes: MetaCyc_GH9O_3966_MONOMER or MetaCyc_GH9O_4336_MONOMER
   KEGG R01054

61. Carbamoyl-phosphate:oxamate carbamoyltransferase, EC 2.1.3.5
   oxalurate + phosphate <-> carbamoyl phosphate(2-) + oxamate  (intracellular)
   KEGG R02937

62. guanosine 3'-diphosphate 5'-triphosphate 5'-phosphohydrolase, EC 3.6.1.11, 3.6.1.40
   2 H(+) + guanosine 3',5'-bis(diphosphate) + phosphate <-> H(+) + guanosine 3'-diphosphate 5'-triphosphate + H2O  (intracellular)
   Genes: MetaCyc_GH9O_4849_MONOMER
   KEGG R03409

63. ATP:GTP 3'-diphosphotransferase, EC 2.7.6.5
   H(+) + AMP + guanosine 3'-diphosphate 5'-triphosphate <-> ATP + GTP  (intracellular)
   Genes: MetaCyc_GH9O_3668_MONOMER or MetaCyc_GH9O_4632_MONOMER
   KEGG R00429

64. 1-(5-Phosphoribosyl)-5-amino-4-carboxyimidazole:L-aspartate ligase (ADP-forming), EC 6.3.2.6
   H(+) + (2S)-2-[5-amino-1-(5-O-phosphonato-beta-D-ribosyl)imidazole-4-carboxamido]succinate + ADP + phosphate <-> ATP + L-aspartate(1-) + 5-amino-1-(5-phosphonato-D-ribosyl)imidazole-4-carboxylate  (intracellular)
   Genes: MetaCyc_GH9O_460_MONOMER
   KEGG R04591

65. 5-carboxyamino-1-(5-phospho-D-ribosyl)imidazole carboxymutase, EC 5.4.99.18
   5-amino-1-(5-phosphonato-D-ribosyl)imidazole-4-carboxylate <-> 5-carboxylatoamino-1-(5-O-phosphonato-D-ribosyl)imidazole(3-)  (intracellular)
   Genes: MetaCyc_GH9O_3023_MONOMER
   KEGG R07405

66. 1-(5'-Phosphoribosyl)-5-amino-4-(N-succinocarboxamide)-imidazole AMP-lyase, EC 4.3.2.2
   (2S)-2-[5-amino-1-(5-O-phosphonato-beta-D-ribosyl)imidazole-4-carboxamido]succinate <-> 5-amino-1-(5-phospho-D-ribosyl)imidazole-4-carboxamide(2-) + fumarate(2-)  (intracellular)
   Genes: MetaCyc_GH9O_2279_MONOMER
   KEGG R04559

67. Adenosine 5'-monophosphate phosphohydrolase, EC 3.1.3.1, 3.1.3.2, 3.1.3.31, 3.1.3.5, 3.1.3.6, 3.6.1.11, 3.6.1.5, 3.6.1.9
   adenosine + phosphate <-> AMP + H2O  (intracellular)
   Genes: MetaCyc_GH9O_3066_MONOMER
   KEGG R00183

68. Allantoin amidohydrolase, EC 3.5.2.5
   H2O + Allantoin <-> H(+) + allantoate  (intracellular)
   Genes: MetaCyc_GH9O_3034_MONOMER
   KEGG R02424, R02425

69. ATP:pyruvate 2-O-phosphotransferase, EC 2.7.1.40
   pyruvate + ATP <-> H(+) + ADP + phosphoenolpyruvate  (intracellular)
   Genes: MetaCyc_GH9O_1276_MONOMER or MetaCyc_GH9O_1948_MONOMER
   KEGG R00200

Genes: MetaCyc_GH9O_3668_MONOMER, MetaCyc_GH9O_4632_MONOMER, MetaCyc_GH9O_4630_MONOMER, MetaCyc_GH9O_2479_MONOMER, MetaCyc_GH9O_865_MONOMER, MetaCyc_GH9O_4813_MONOMER, MetaCyc_GH9O_5479_MONOMER, MetaCyc_GH9O_3074_MONOMER, MetaCyc_GH9O_3024_MONOMER, MetaCyc_GH9O_3023_MONOMER, MetaCyc_GH9O_705_MONOMER, MetaCyc_GH9O_706_MONOMER, MetaCyc_GH9O_3479_MONOMER, MetaCyc_GH9O_3480_MONOMER, MetaCyc_GH9O_112_MONOMER, MetaCyc_GH9O_532_MONOMER, MetaCyc_GH9O_5740_MONOMER, MetaCyc_GH9O_5738_MONOMER, MetaCyc_GH9O_3278_MONOMER, MetaCyc_GH9O_208_MONOMER, MetaCyc_GH9O_3025_MONOMER, MetaCyc_GH9O_5610_MONOMER, MetaCyc_GH9O_433_MONOMER, MetaCyc_GH9O_515_MONOMER, MetaCyc_GH9O_1518_MONOMER, MetaCyc_GH9O_607_MONOMER, MetaCyc_GH9O_3964_MONOMER, MetaCyc_GH9O_5488_MONOMER, MetaCyc_GH9O_4108_MONOMER, MetaCyc_GH9O_5484_MONOMER, MetaCyc_GH9O_5223_MONOMER, MetaCyc_GH9O_4878_MONOMER, MetaCyc_GH9O_1444_MONOMER, MetaCyc_GH9O_3029_MONOMER, MetaCyc_GH9O_1854_MONOMER, MetaCyc_GH9O_4849_MONOMER, MetaCyc_GH9O_460_MONOMER, MetaCyc_GH9O_2279_MONOMER, MetaCyc_GH9O_443_MONOMER, MetaCyc_GH9O_442_MONOMER, MetaCyc_GH9O_3082_MONOMER, MetaCyc_GH9O_432_MONOMER, MetaCyc_GH9O_3070_MONOMER, MetaCyc_GH9O_3066_MONOMER, MetaCyc_GH9O_359_MONOMER, MetaCyc_GH9O_1094_MONOMER, MetaCyc_GH9O_3966_MONOMER, MetaCyc_GH9O_4336_MONOMER, MetaCyc_GH9O_5155_MONOMER, MetaCyc_GH9O_5154_MONOMER, MetaCyc_GH9O_3042_MONOMER, MetaCyc_GH9O_3034_MONOMER, MetaCyc_GH9O_3030_MONOMER, MetaCyc_GH9O_265_MONOMER, MetaCyc_GH9O_3031_MONOMER, MetaCyc_GH9O_1276_MONOMER, MetaCyc_GH9O_1948_MONOMER, MetaCyc_GH9O_3640_MONOMER, MetaCyc_GH9O_3641_MONOMER, MetaCyc_GH9O_3639_MONOMER, MetaCyc_GH9O_175_MONOMER

Subsystem: Purine metabolism